Alanine, aspartate and glutamate metabolism in Syntrophus aciditrophicus SB
Subsystem of KBase model GCF_000013405.1, a genome-scale metabolic model of Syntrophus aciditrophicus SB. It holds 14 reactions and 27 genes.
The model file names no subsystems; reactions are grouped by the subsystem or pathway that their identifiers have in BiGG, VMH, KEGG or MetaCyc, so a group may be only a fragment of its pathway.

- H2O + O2 + L-Aspartate → NH3 + H2O2 + Oxaloacetate in the cytosol. L-Aspartic acid:oxygen oxidoreductase (deaminating) (EC 1.4.3.16, 1.4.3.2), encoded by SYN_RS10250 and SYN_RS05825. KEGG R00357.
- 2-Oxoglutarate + L-Aspartate ⇌ L-Glutamate + Oxaloacetate in the cytosol. L-Aspartate:2-oxoglutarate aminotransferase (EC 2.6.1.1), encoded by SYN_RS07620 and SYN_RS07460 and SYN_RS12210. KEGG R00355.
- L-Glutamine + D-fructose-6-phosphate ⇌ L-Glutamate + D-Glucosamine phosphate in the cytosol. L-glutamine:D-fructose-6-phosphate isomerase (deaminating) (EC 2.6.1.16), encoded by SYN_RS03940 and SYN_RS08145 and SYN_RS07830. KEGG R00768.
- H2O + NAD + L-Glutamate ⇌ NADH + NH3 + 2-Oxoglutarate + H+ in the cytosol. L-Glutamate:NAD+ oxidoreductase (deaminating) (EC 1.4.1.2, 1.4.1.3, 1.4.1.4), encoded by SYN_RS11710. KEGG R00243.
- H2O + NADP + L-Glutamate ⇌ NADPH + NH3 + 2-Oxoglutarate + H+ in the cytosol. L-Glutamate:NADP+ oxidoreductase (deaminating) (EC 1.4.1.3, 1.4.1.4), encoded by SYN_RS11710 and SYN_RS00820. KEGG R00248.
- NADP + 2 L-Glutamate ⇌ NADPH + 2-Oxoglutarate + L-Glutamine + H+ in the cytosol. L-Glutamate:NADP+ oxidoreductase (transaminating) (EC 1.4.1.13), encoded by SYN_RS00800 and SYN_RS14325 and SYN_RS14315 and SYN_RS11280 and SYN_RS11275 and SYN_RS14320. KEGG R00114.
- H2O + ATP + L-Aspartate + L-Glutamine → PPi + AMP + L-Glutamate + 2 H+ + L-Asparagine in the cytosol. L-aspartate:L-glutamine amido-ligase (AMP-forming) (EC 6.3.5.4), encoded by SYN_RS12320 and SYN_RS12380. KEGG R00578.
- ATP + NH3 + L-Glutamate → ADP + Phosphate + L-Glutamine + H+ in the cytosol. L-Glutamate:ammonia ligase (ADP-forming) (EC 6.3.1.2), encoded by SYN_RS14395 or SYN_RS14330. KEGG R00253.
- H2O + L-Glutamine → NH3 + L-Glutamate in the cytosol. L-Glutamine amidohydrolase (EC 3.5.1.2, 3.5.1.38, 6.3.5.4), encoded by SYN_RS09160. KEGG R00256.
- L-Glutamate + H+ → CO2 + GABA in the cytosol. L-glutamate 1-carboxy-lyase (4-aminobutanoate-forming) (EC 4.1.1.15), encoded by SYN_RS09900. KEGG R00261.
- H2O + NAD + L-Alanine ⇌ NADH + NH3 + Pyruvate + H+ in the cytosol. L-Alanine:NAD+ oxidoreductase (deaminating) (EC 1.4.1.1), encoded by SYN_RS05565. KEGG R00396.
- ATP + L-Aspartate + Citrulline ⇌ PPi + AMP + 2 H+ + L-Argininosuccinate in the cytosol. L-Citrulline:L-aspartate ligase (AMP-forming) (EC 6.3.4.5), encoded by SYN_RS06540 and SYN_RS06790. KEGG R01954.
- L-Argininosuccinate ⇌ L-Arginine + Fumarate in the cytosol. 2-(Nomega-L-arginino)succinate arginine-lyase (fumarate-forming) (EC 4.3.2.1), encoded by SYN_RS06795. KEGG R01086.
- L-Aspartate ⇌ NH3 + Fumarate in the cytosol. L-Aspartate ammonia-lyase (EC 3.5.1.38, 4.3.1.1), encoded by SYN_RS06225. KEGG R00490.